SRR9220547.asm1 (Gibbons-Lab/2021_microbiome_course_data), a genome-scale metabolic model of an organism or community that the file does not name: subsystems with one or two reactions
The model file names no subsystems; reactions are grouped by the subsystem or pathway that their identifiers have in BiGG, VMH, KEGG or MetaCyc, so a group may be only a fragment of its pathway.

1 2 Propanediol Catabolism
1. R Propane 1 2 diol dehydratase
   (R)-Propane-1,2-diol => H2O + Propanal  (cytosol)

Ubiquinone and other terpenoid-quinone biosynthesis
1. 2 succinyl 6 hydroxy 2 4 cyclohexadiene 1 carboxylate synthase, EC 2.2.1.9, 2.5.1.64, 4.1.1.71, 4.1.3.-, 4.2.99.20
   2-Oxoglutarate + H+ + Isochorismate <=> 2-Succinyl-6-hydroxy-2,4-cyclohexadiene-1-carboxylate + CO2 + Pyruvate  (cytosol)
2. R05611
   All-trans-Heptaprenyl diphosphate + Isopentenyl diphosphate => All-trans-Octaprenyl diphosphate + Diphosphate  (cytosol)
   Genes: k141_1426_19

Benzoate degradation
1. 3-oxoadipyl-CoA thiolase, EC 2.3.1.16, 2.3.1.174
   CoA + 3-Oxoadipyl-CoA => Acetyl-CoA + Succinyl-CoA  (cytosol)
   Genes: k141_309_120
2. 4 carboxymuconolactone decarboxylase, EC 4.1.1.44
   4-Carboxymuconolactone + H+ => 5-Oxo-4,5-dihydrofuran-2-acetate + CO2  (cytosol)
   Genes: k141_1055_6 or k141_668_70

Urea cycle and metabolism of amino groups
1. 4-Aminobutyraldehyde:NAD+ oxidoreductase, EC 1.2.1.3
   4-Aminobutanal + H2O + NADP+ <=> 4-Aminobutanoate + 2 H+ + NADPH  (cytosol)

PHB byosynthesis
1. Acetoacetyl CoA reductase, EC 1.1.1.36
   Acetoacetyl-CoA + H+ + NADPH <=> (R)-3-Hydroxybutyryl-CoA + NADP+  (cytosol)
   Genes: k141_453_8

Aminosugars metabolism
1. Phosphoacetylglucosamine mutase, EC 5.4.2.3
   N-Acetyl-D-glucosamine 6-phosphate <=> N-Acetyl-D-glucosamine 1-phosphate  (cytosol)
   Genes: k141_353_30

Amino acid metabolism: Valine, Leucine and Isoleucine biosynthesis
1. Acetolactate synthase (step 2)
   2-(alpha-Hydroxyethyl)thiamine diphosphate + Pyruvate => (S)-2-Acetolactate + Thiamine diphosphate  (cytosol)
   Genes: k141_1324_44 or k141_775_55

Riboflavin metabolism
1. Acid phosphatase (FMN), EC 3.1.3.102, 3.1.3.2
   FMN C17H19N4O9P + H2O => Phosphate + Riboflavin C17H20N4O6  (cytosol)
   Genes: k141_453_3 or k141_477_79 or k141_88_52
2. Diaminohydroxyphosphoribosylaminopyrimidine deaminase
   2 5 Diamino 6 hydroxy 4 5 phosphoribosylamino pyrimidine + H2O + H+ => 5-Amino-6-(5'-phosphoribosylamino)uracil + Ammonium  (cytosol)
   Genes: k141_1235_11

Alternate Carbon, Butanediol Metabolism
1. Acetoin dehydrogenase
   R Acetoin + CoA + NAD+ => Acetaldehyde + Acetyl-CoA + H+ + NADH  (cytosol)
   Genes: k141_775_55 or (k141_309_16 and k141_775_55)

Pyruvate Met
1. Acylphosphatase (2), EC 3.6.1.7
   Acetyl phosphate + H2O => Acetate + H+ + Phosphate  (cytosol)
   Genes: k141_455_17

Vitamins & Cofactor Biosynthesis
1. MNXR85327, EC 3.5.1.90
   Adenosyl cobinamide + H2O <=> Adenosyl-cobyric acid + 1-Aminopropan-2-ol  (cytosol)

Coenzymes and prosthetic groups
1. 4 amino 5 hydroxymethyl 2 methylpyrimidine synthetase
   5-amino-1-(5-phospho-D-ribosyl)imidazole + H2O => 4-Amino-5-hydroxymethyl-2-methylpyrimidine + Glycolaldehyde + 0.5 O2 + Phosphate  (cytosol)
   Genes: k141_1426_14

IMP Biosynthesis
1. Phosphoribosylaminoimidazole carboxylase, EC 4.1.1.21
   5-amino-1-(5-phospho-D-ribosyl)imidazole + CO2 <=> 5-amino-1-(5-phospho-D-ribosyl)imidazole-4-carboxylate + H+  (cytosol)
   Genes: k141_775_73 or k141_775_74 or (k141_775_73 and k141_775_74)

Stickland Reaction
1. Branched-chain-amino-acid transaminase
   (S)-3-Methyl-2-oxopentanoate + L-Glutamate <=> 2-Oxoglutarate + L-Isoleucine  (cytosol)
   Genes: k141_162_8
2. D-alanine transaminase, EC 2.6.1.21
   2-Oxoglutarate + D-Alanine <=> D-Glutamate + Pyruvate  (cytosol)
   Genes: k141_775_4 or k141_825_1

Tryptophan metabolism
1. Aldehyde dehydrogenase (indole-3-acetaldehyde, NAD), EC 1.2.1.3
   H2O + Indole 3 acetaldehyde + NAD+ => 2 H+ + Indole 3 acetate + NADH  (cytosol)
   Genes: k141_779_20
2. Tryptophan transaminase, EC 2.6.1.27
   2-Oxoglutarate + L-Tryptophan <=> L-Glutamate + Indolepyruvate  (cytosol)
   Genes: k141_455_16 or k141_477_16 or k141_775_57 or k141_79_29

Lysine degradation
1. ALDH_1
   H2O + (S)-Methylmalonate semialdehyde + NAD+ <=> 2 H+ + Methylmalonate + NADH  (cytosol)
2. GCDH
   Glutaryl-CoA mitochondria <=> Crotonoyl-CoA + CO2 + H+  (cytosol)

Ubiquinone Biosynthesis
1. S-adenosylmethione:2-demthylmenaquinone methyltransferase (menaquinone 8)
   2-Demethylmenaquinone 8 + S-Adenosyl-L-methionine + H+ => S-Adenosyl-L-homocysteine + Menaquinol 8  (cytosol)

Cofactor and Prosthetic Group Biosynthesis, Pantothenate and CoA Biosynthesis
1. ATP:pantetheine-4'-phosphate adenylyltransferase, EC 2.7.7.3
   ATP + H+ + Pantetheine 4'-phosphate => Dephospho-CoA + Diphosphate  (cytosol)
   Genes: k141_775_37

Sulfur metabolism
1. Adenosine 5'-phosphosulfate reductase;, EC 1.8.4.10
   Adenosine 5'-phosphosulfate + Reduced thioredoxin => AMP + 2 H+ + Sulfite + Oxidized thioredoxin  (cytosol)
   Genes: k141_168_48

Pentose and glucuronate interconversions
1. Arabinose reductase, EC 1.1.1.2, 1.1.1.21
   L-Arabinose + H+ + NADPH => L Arabinitol + NADP+  (cytosol)
   Genes: k141_268_25 or k141_309_117

ARG transport
1. Arginine/ornithine antiporter
   L-Arginine [extracellular space] + Ornithine [cytosol] <=> L-Arginine [cytosol] + Ornithine [extracellular space]
   Genes: k141_808_10

Alternate Carbon and Nitrogen source, Ectoine Metabolism
1. L aspartate semialdehyde dehydrogenase  NADP
   L-Aspartate 4-semialdehyde + H2O + NADP+ => L-Aspartate + 2 H+ + NADPH  (cytosol)
   Genes: k141_779_20

ROS Detoxification
1. Catalase, EC 1.11.1.21, 1.11.1.6
   2 Hydrogen peroxide => 2 H2O + O2  (cytosol)
   Genes: k141_1207_1
2. Superoxide dismutase, EC 1.15.1.1
   2 H+ + 2 Superoxide anion => Hydrogen peroxide + O2  (cytosol)
   Genes: k141_369_10

Alternate Carbon and Nitrogen source, D Amino acids Metabolism
1. D Amino acid dehydrogenase  D met
   FAD + H2O + D-Methionine => 2-keto-4-methylthiobutyrate + FADH2 + Ammonium  (cytosol)

Pyrimidine Biosynthesis
1. Dihydoorotic acid dehydrogenase, EC 1.3.1.14
   NADH + Orotate + H+ => (S)-Dihydroorotate + NAD+  (cytosol)
   Genes: k141_304_6

Alternate Carbon, Ascorbate and Aldarate Metabolism
1. 2 5 diketo D gluconate reductase
   2,5-diketo-D-gluconate + H+ + NADPH => 2-Dehydro-D-gluconate + NADP+  (cytosol)
   Genes: k141_775_61

Methionine Salvage
1. Enolase-phosphatase E1, EC 3.1.3.77
   2,3-diketo-5-methylthio-1-phosphopentane + H2O => 1,2-Dihydroxy-5-(methylthio)pent-1-en-3-one + Phosphate  (cytosol)

Fatty Acid Degradation
1. Fatty acid  CoA ligase  tetradecanoate
   ATP + CoA + Tetradecanoate (n-C14:0) => AMP + Diphosphate + Tetradecanoyl-CoA (n-C14:0CoA)  (cytosol)
   Genes: k141_1008_5 or k141_1097_5

Cholesterol metabolism
1. Farnesyltranstransferase, EC 2.5.1.29
   Farnesyl diphosphate + Isopentenyl diphosphate => Geranylgeranyl diphosphate + Diphosphate  (cytosol)
   Genes: k141_1097_36 or k141_1426_19 or k141_460_28
2. Hydroxymethylglutaryl CoA synthase, EC 2.3.3.10
   Acetoacetyl-CoA + Acetyl-CoA + H2O => CoA + H+ + Hydroxymethylglutaryl CoA  (cytosol)
   Genes: k141_309_121

Vitamin B12 and protoheme metabolism
1. GDOCBIK
   Adenosyl cobinamide + GTP <=> Adenosyl cobinamide phosphate + GDP + H+  (cytosol)

Putative Transporters
1. D-glucarate transport via proton symport, reversible
   D-Glucarate [extracellular space] + H+ [extracellular space] => D-Glucarate [cytosol] + H+ [cytosol]
   Genes: k141_668_12
2. 4-aminobutyrate/glutamate antiport
   4-Aminobutanoate [cytosol] + L-Glutamate [extracellular space] <=> 4-Aminobutanoate [extracellular space] + L-Glutamate [cytosol]

Glucan Metabolism
1. Glucan hydrolysis by beta-1,4- and beta-1,3 glucosidase
   Beta-1,3/1,4-glucan (Barley, n=4, Glc beta1->3,4 Glc) + 3 H2O => 4 D-Glucose  (cytosol)
   Genes: k141_182_7
2. Glucan hydrolysis by beta-1,4- and beta-1,3 glucosidase
   Beta-1,3/1,4-glucan (Barley, n=6, Glc beta1->3,4 Glc) + 5 H2O => 6 D-Glucose  (cytosol)
   Genes: k141_182_7

Glutathione metabolism
1. Glutathione peroxidase, EC 1.11.1.9
   2 Reduced glutathione + Hydrogen peroxide => Oxidized glutathione + 2 H2O  (extracellular space)
   Genes: k141_477_2
2. Glutathione peridoxase, EC 1.11.1.9
   2 Reduced glutathione + Hydrogen peroxide => Oxidized glutathione + 2 H2O  (cytosol)
   Genes: k141_477_2

Teichoic acid biosynthesis
1. Trans-hexaprenyltranstransferase, EC 2.5.1.-
   All trans Hexaprenyl diphosphate + Isopentenyl diphosphate => All-trans-Heptaprenyl diphosphate + Diphosphate  (cytosol)
   Genes: k141_1426_19

Sulfite metabolism
1. 3-Mercaptopyruvate:Cyanide Sulfurtransferase
   Mercaptopyruvate + Sulfite => Pyruvate + Thiosulfate  (cytosol)

ICIT transport
1. Isocitrate transport inout via proton symport
   H+ [extracellular space] + Isocitrate [extracellular space] => H+ [cytosol] + Isocitrate [cytosol]
   Genes: k141_268_36

Fatty acid elongation
1. B-ketoacyl synthetase (palmitate, n-C16:0), EC 2.3.1.41, 2.3.1.85
   Acetyl-CoA + 20 H+ + 7 Malonyl CoA + 14 NADPH => 7 CO2 + 8 CoA + 6 H2O + Hexadecanoate (n-C16:0) + 14 NADP+  (cytosol)
   Genes: k141_309_130 or (k141_739_42 and k141_739_46) or (k141_162_7 and k141_739_42 and k141_739_43 and k141_739_44) or (k141_1046_11 and k141_739_40 and k141_739_42 and k141_739_43 and k141_739_44 and k141_739_46)

L-alpha-aminoadipic acid (L-AAA) biosynthesis
1. R00457
   2-Oxoglutarate + L-Lysine <=> L 2 Aminoadipate 6 semialdehyde + L-Glutamate  (cytosol)

Laminarine Metabolism
1. Laminaribiase
   H2O + Laminaribiose => 2 D-Glucose  (cytosol)
   Genes: k141_182_7

Membrane Metabolism
1. MCBTS3
   ATP + (R)-3-Hydroxybutanoate + 2 L-Lysine + 2 NADP+ + 3.5 O2 + Octanoyl-CoA (n-C8:0CoA) + Salicylate + L-Serine => ADP + Carboxymycobactin T (R=8 carbon, final carbon is carboxyl group) + CO2 + CoA + 5 H2O + 2 H+ + 2 NADPH + Phosphate  (cytosol)
   Genes: k141_1097_5

Cofactor and Prosthetic Group Biosynthesis, Terpenoid backbone biosynthesis
1. 2-C-methyl-D-erythritol 4-phosphate cytidylyltransferase
   2-C-methyl-D-erythritol 4-phosphate + CTP + H+ => 4-(cytidine 5'-diphospho)-2-C-methyl-D-erythritol + Diphosphate  (cytosol)
   Genes: k141_1516_3

Alanine, aspartate and glutamate metabolism
1. MSADC
   H+ + Malonate semialdehyde <=> Acetaldehyde + CO2  (cytosol)

Other
1. Ammomnium proton dissociation
   H+ + Ammonia <=> Ammonium  (cytosol)
   Genes: none (spontaneous)

Biomass and maintenance functions
1. Nucleoside-triphosphatase (ATP), EC 3.6.1.15, 3.6.1.3, 3.6.1.5, 3.6.1.8, 3.6.3.1, 3.6.3.10, 3.6.3.11, 3.6.3.12, 3.6.3.14, 3.6.3.15, 3.6.3.16, 3.6.3.17, 3.6.3.18, 3.6.3.19, 3.6.3.2, 3.6.3.20, 3.6.3.21, 3.6.3.22, 3.6.3.23, 3.6.3.24, 3.6.3.25, 3.6.3.26, 3.6.3.27, 3.6.3.28, 3.6.3.29, 3.6.3.3, 3.6.3.30, 3.6.3.31, 3.6.3.32, 3.6.3.33, 3.6.3.34, 3.6.3.35, 3.6.3.36, 3.6.3.37, 3.6.3.38, 3.6.3.39, 3.6.3.4, 3.6.3.40, 3.6.3.41, 3.6.3.42, 3.6.3.43, 3.6.3.44, 3.6.3.46, 3.6.3.47, 3.6.3.48, 3.6.3.49, 3.6.3.5, 3.6.3.50, 3.6.3.51, 3.6.3.52, 3.6.3.53, 3.6.3.54, 3.6.3.6, 3.6.3.7, 3.6.3.8, 3.6.3.9, 3.6.4.1, 3.6.4.10, 3.6.4.11, 3.6.4.12, 3.6.4.13, 3.6.4.2, 3.6.4.3, 3.6.4.4, 3.6.4.5, 3.6.4.6, 3.6.4.7, 3.6.4.8, 3.6.4.9
   ATP + H2O => ADP + H+ + Phosphate  (cytosol)
   Genes: k141_1235_8 or k141_353_14 or k141_473_8
2. ATP maintenance requirement, EC 3.6.1.15, 3.6.1.3, 3.6.1.5
   ATP + H2O => ADP + H+ + Phosphate  (cytosol)

ORN transport
1. Ornithine transport via ABC system, EC 3.6.3.21
   ATP [cytosol] + H2O [cytosol] + Ornithine [extracellular space] => ADP [cytosol] + H+ [cytosol] + Ornithine [cytosol] + Phosphate [cytosol]
   Genes: k141_1313_24

Vitamin B6 metabolism
1. P52O
   2-Oxoglutarate + Pyridoxamine 5'-phosphate => D-Glutamate + Pyridoxal 5'-phosphate  (cytosol)
2. Pyridoxine:NADP+ 4-oxidoreductase, EC 1.1.1.65
   H+ + NADPH + Pyridoxal => NADP+ + Pyridoxine  (cytosol)
   Genes: k141_801_24

TCA cycle
1. Pyruvate carboxylase, EC 6.4.1.1
   ATP + Bicarbonate + Pyruvate => ADP + H+ + Oxaloacetate + Phosphate  (cytosol)
   Genes: k141_775_45 or (k141_268_26 and k141_739_39)
2. Pyruvate dehydrogenase (dihydrolipoamide dehydrogenase) reversible, EC 1.8.1.4
   Dihydrolipoamide + NAD+ => H+ + Lipoamide + NADH  (cytosol)
   Genes: k141_1235_5 or k141_1348_3 or k141_304_47 or k141_775_53

Gluconeogenesis
1. Pyruvate dehydrogenase (lipoamide), EC 1.2.4.1
   H+ + Lipoamide + Pyruvate => S-Acetyldihydrolipoamide + CO2  (cytosol)
   Genes: k141_775_54 or (k141_775_53 and k141_775_54)
2. Pyruvate dehydrogenase (dihydrolipoamide) reversible, EC 2.3.1.12, 2.3.1.168
   S-Acetyldihydrolipoamide + CoA <=> Acetyl-CoA + Dihydrolipoamide  (cytosol)
   Genes: k141_775_54

Phenylalanine metabolism
1. Phenethylamine oxidase, EC 1.4.3.21, 1.4.3.22, 1.4.3.4, 1.4.3.6
   H2O + O2 + Phenethylamine => Hydrogen peroxide + Ammonium + Phenylacetaldehyde  (cytosol)

Aromatic Compounds Degradation, Phenylacetyl CoA Catabolom
1. PhenylethylalcoholPQQ oxidoreductase
   Phenylethyl alcohol + Pyrroloquinoline-quinone + H+ => Phenylacetaldehyde + Reduced pyrroloquinoline-quinone  (periplasm)
2. Phenylpyruvate decarboxylase, EC 4.1.1.-, 4.1.1.43
   H+ + Phenylpyruvate => CO2 + Phenylacetaldehyde  (cytosol)
   Genes: k141_483_61

Aromatic Compounds Degradation, Homogentisate pathway
1. L Phenylalanine tetrahydrobiopterinoxygen oxidoreductase  Tetrahydromonapterin
   O2 + L-Phenylalanine + Tetrahydromonapterin => Dihydromonapterin + H2O + L-Tyrosine  (cytosol)

Pantothenate and CoA biosynthesis
1. PNCDC_1
   H+ + N-Pantothenoylcysteine <=> CO2 + Pantetheine  (cytosol)

CoA Biosynthesis
1. 4'-Phosphopantothenate:L-cysteine ligase, EC 6.3.2.5
   D-4'-Phosphopantothenate + ATP + L-Cysteine => N-((R)-4-Phosphopantothenoyl)-L-cysteine + AMP + H+ + Diphosphate  (cytosol)
   Genes: k141_684_22

Translation
1. Pseudouridylate synthase
   Alpha-D-Ribose 5-phosphate + Uracil => H2O + Pseudouridine 5 phosphate  (cytosol)
   Genes: k141_304_14 or k141_477_41

Raffinose Metabolism
1. Raffinose hydrolyzing enzyme, EC 3.2.1.26
   H2O + Raffinose => D-Fructose + Melibiose  (cytosol)
   Genes: k141_1454_12

Oxidoreduction of electron transfer metabolites
1. Succinyl-coA reductase (NADPH), EC 1.2.1.76
   H+ + NADPH + Succinyl-CoA <=> CoA + NADP+ + Succinic semialdehyde  (cytosol)
   Genes: k141_483_11 or k141_779_20

Aminosugar metabolism
1. UDP-N-acetyl-D-glucosamine 2-epimerase (Hydrolysis), EC 3.2.1.183, 5.1.3.14, 5.1.3.7
   H2O + UDP-N-acetyl-D-glucosamine <=> N-Acetyl-D-mannosamine + H+ + UDP  (cytosol)
   Genes: k141_1428_6 or k141_1516_11 or k141_801_29
2. UDP-N-acetylglucosamine 4-epimerase, EC 5.1.3.2, 5.1.3.7
   UDP-N-acetyl-D-glucosamine <=> UDP-N-acetyl-D-galactosamine  (cytosol)
   Genes: k141_1431_4 or k141_1516_11

Amino sugar and nucleotide sugar metabolism
1. UAGHD
   H+ + NADH + UDP-N-acetyl-3-O-(1-carboxyvinyl)-D-glucosamine => NAD+ + UDP-N-acetylmuramate  (cytosol)
   Genes: k141_684_13

Channel-type facilitator
1. Cation Diffusion Facilitator (Cdf) Tcdb:2.A.4.2.3
   Zinc [extracellular space] => Zinc [cytosol]
   Genes: k141_1097_41 or k141_304_22 or k141_477_68 or k141_779_21

Cofactor biosynthesis: Folate biosynthesis
1. 5, 10 methylenetetrahydrofolate reductase NADPH, EC 1.5.1.20
   2 H+ + 5,10-Methylenetetrahydrofolate + NADPH => 5-Methyltetrahydrofolate + NADP+  (cytosol)